Path2Models BMID000000142191: Fatty acid elongation
Organism: Neisseria gonorrhoeae TCDC-NG08107
1 reaction and 3 genes.
The model assigns no subsystems; reactions are grouped by the KEGG pathway of their KEGG reaction, so a group may be only a fragment of its pathway. Arrows are two-way because the pipeline did not curate directions.

1. Palmitoyl-CoA hydrolase (MNXR1988_i), EC 3.1.2.2, 3.1.2.22
   H2O + palmitoyl-CoA <-> H(+) + palmitate + CoA  (intracellular)
   Genes: NGTW08_0548 or NGTW08_0215 or NGTW08_1098

Genes: NGTW08_0548, NGTW08_0215, NGTW08_1098